A KEGG organism pathway
Organism: Rhodomicrobium vannielii (Prokaryotes > Bacteria > Alphaproteobacteria > Rhodomicrobium)
Genes are placed on KEGG's reference pathway by orthology. The organism may not use every step.

[Reaction sequence 1]
1. IMP => Xanthosine 5'-phosphate. IMP + NAD+ + H2O <=> Xanthosine 5'-phosphate + NADH + H+ (R01130, EC 1.1.1.205). Catalysed by IMP dehydrogenase: Rvan_1102.
2. Xanthosine 5'-phosphate => GMP. ATP + Xanthosine 5'-phosphate + Ammonia <=> AMP + Diphosphate + GMP (R01230, EC 6.3.5.2). Catalysed by GMP synthase (glutamine-hydrolysing): Rvan_1695, Rvan_3521. Alternatively: ATP + Xanthosine 5'-phosphate + L-Glutamine + H2O <=> AMP + Diphosphate + GMP + L-Glutamate (R01231, EC 6.3.5.2). Catalysed by GMP synthase (glutamine-hydrolysing): Rvan_1695, Rvan_3521.
3. GMP <=> GDP. ATP + GMP <=> ADP + GDP (R00332, EC 2.7.4.8). Catalysed by guanylate kinase: Rvan_0932.
4. GDP <=> GTP. ATP + GDP <=> ADP + GTP (R00330, EC 2.7.4.6). Catalysed by nucleoside-diphosphate kinase: Rvan_0853.

[Reaction sequence 2]
1. UMP <=> UDP. ATP + UMP <=> ADP + UDP (R00158, EC 2.7.4.22). Catalysed by uridylate kinase: Rvan_1997.
2. UDP <=> UTP. ATP + UDP <=> ADP + UTP (R00156, EC 2.7.4.6). Catalysed by nucleoside-diphosphate kinase: Rvan_0853.
3. UTP => CTP. ATP + UTP + Ammonia <=> ADP + Orthophosphate + CTP (R00571, EC 6.3.4.2). Catalysed by CTP synthase: Rvan_0361. Alternatively: ATP + UTP + L-Glutamine + H2O <=> ADP + Orthophosphate + CTP + L-Glutamate (R00573, EC 6.3.4.2). Catalysed by CTP synthase: Rvan_0361.
4. CTP <=> CDP. ATP + CDP <=> ADP + CTP (R00570, EC 2.7.4.6). Catalysed by nucleoside-diphosphate kinase: Rvan_0853.

[Reaction sequence 3]
1. IMP => N6-(1,2-Dicarboxyethyl)-AMP. GTP + IMP + L-Aspartate <=> GDP + Orthophosphate + N6-(1,2-Dicarboxyethyl)-AMP (R01135, EC 6.3.4.4). Catalysed by adenylosuccinate synthase: Rvan_0101.
2. N6-(1,2-Dicarboxyethyl)-AMP => AMP. N6-(1,2-Dicarboxyethyl)-AMP <=> Fumarate + AMP (R01083, EC 4.3.2.2). Catalysed by adenylosuccinate lyase: Rvan_0809.
3. AMP <=> ADP. ATP + AMP <=> 2 ADP (R00127, EC 2.7.4.3). Catalysed by adenylate kinase: Rvan_3001.
4. ADP <=> ATP. ATP + NDP <=> ADP + Nucleoside triphosphate (R00331, EC 2.7.4.6). Catalysed by nucleoside-diphosphate kinase: Rvan_0853.

[Reaction sequence 4]
1. ADP => dADP. dADP + Thioredoxin disulfide + H2O <=> Thioredoxin + ADP (R02017, EC 1.17.4.1). Catalysed by ribonucleoside-diphosphate reductase alpha chain: Rvan_1666, Rvan_2861.
2. dADP <=> dATP. ATP + dADP <=> ADP + dATP (R01137, EC 2.7.4.6). Catalysed by nucleoside-diphosphate kinase: Rvan_0853.
3. New starting compound: GDP => dGDP. dGDP + Thioredoxin disulfide + H2O <=> GDP + Thioredoxin (R02019, EC 1.17.4.1). Catalysed by ribonucleoside-diphosphate reductase alpha chain: Rvan_1666, Rvan_2861.
4. dGDP <=> dGTP. ATP + dGDP <=> ADP + dGTP (R01857, EC 2.7.4.6). Catalysed by nucleoside-diphosphate kinase: Rvan_0853.
5. New starting compound: CDP => dCDP. dCDP + Thioredoxin disulfide + H2O <=> Thioredoxin + CDP (R02024, EC 1.17.4.1). Catalysed by ribonucleoside-diphosphate reductase alpha chain: Rvan_1666, Rvan_2861.
6. dCDP <=> dCTP. ATP + dCDP <=> ADP + dCTP (R02326, EC 2.7.4.6). Catalysed by nucleoside-diphosphate kinase: Rvan_0853.
7. New starting compound: UDP <=> dUDP. dUDP + Thioredoxin disulfide + H2O <=> Thioredoxin + UDP (R02018, EC 1.17.4.1). Catalysed by ribonucleoside-diphosphate reductase alpha chain: Rvan_1666, Rvan_2861.
8. dUDP <=> dUTP. ATP + dUDP <=> ADP + dUTP (R02331, EC 2.7.4.6). Catalysed by nucleoside-diphosphate kinase: Rvan_0853.

[Reaction sequence 5]
1. UDP <=> dUDP. Reaction R02018 (Rvan_1666, Rvan_2861), as in step 7 of reaction sequence 4.
2. dUDP <=> dUTP. Reaction R02331 (Rvan_0853), as in step 8 of reaction sequence 4.
3. dUTP => dUMP. dUTP + H2O <=> dUMP + Diphosphate (R02100, EC 3.6.1.23). Catalysed by dUTP diphosphatase: Rvan_2286.
4. dUMP => dTMP. dUMP + 5,10-Methylenetetrahydrofolate <=> Dihydrofolate + dTMP (R02101, EC 2.1.1.45). Catalysed by thymidylate synthase: Rvan_1008.
5. dTMP => dTDP. ATP + dTMP <=> ADP + dTDP (R02094, EC 2.7.4.9). Catalysed by dTMP kinase: Rvan_2416.
6. dTDP <=> dTTP. ATP + dTDP <=> ADP + dTTP (R02093, EC 2.7.4.6). Catalysed by nucleoside-diphosphate kinase: Rvan_0853.

[Further reactions]
* Adenosine => Inosine. Adenosine + H2O <=> Inosine + Ammonia (R01560, EC 3.5.4.4). Catalysed by purine-nucleoside/S-methyl-5'-thioadenosine phosphorylase / adenosine deaminase: Rvan_1712.
* Inosine <=> Hypoxanthine. Inosine + Orthophosphate <=> Hypoxanthine + alpha-D-Ribose 1-phosphate (R01863, EC 2.4.2.1). Catalysed by purine-nucleoside/S-methyl-5'-thioadenosine phosphorylase / adenosine deaminase: Rvan_1712.
* Guanosine <=> Guanine. Guanosine + Orthophosphate <=> Guanine + alpha-D-Ribose 1-phosphate (R02147, EC 2.4.2.1). Catalysed by purine-nucleoside/S-methyl-5'-thioadenosine phosphorylase / adenosine deaminase: Rvan_1712.
* Adenine <=> AMP. AMP + Diphosphate <=> Adenine + 5-Phospho-alpha-D-ribose 1-diphosphate (R00190, EC 2.4.2.7). Catalysed by adenine phosphoribosyltransferase: Rvan_1166.
* dGTP => Deoxyguanosine. dGTP + H2O <=> Deoxyguanosine + Triphosphate (R01856, EC 3.1.5.1). Catalysed by dGTPase: Rvan_0268.
* dGMP => Deoxyguanosine. dGMP + H2O <=> Deoxyguanosine + Orthophosphate (R01968, EC 3.1.3.89). Catalysed by 5'-nucleotidase: Rvan_0781.
* dGMP <=> dGDP. ATP + dGMP <=> ADP + dGDP (R02090, EC 2.7.4.8). Catalysed by guanylate kinase: Rvan_0932.
* Cytosine => Uracil. Cytosine + H2O <=> Uracil + Ammonia (R00974, EC 3.5.4.1). Catalysed by cytosine/creatinine deaminase: Rvan_3395.
* CMP <=> CDP. ATP + CMP <=> ADP + CDP (R00512, EC 2.7.4.25). Catalysed by CMP/dCMP kinase: Rvan_0913.
* dUMP => dUDP. ATP + dUMP <=> ADP + dUDP (R02098, EC 2.7.4.9). Catalysed by dTMP kinase: Rvan_2416.
* dUMP => Deoxyuridine. dUMP + H2O <=> Deoxyuridine + Orthophosphate (R02102, EC 3.1.3.89). Catalysed by 5'-nucleotidase: Rvan_0781.
* dCMP => Deoxycytidine. dCMP + H2O <=> Deoxycytidine + Orthophosphate (R01664, EC 3.1.3.89). Catalysed by 5'-nucleotidase: Rvan_0781.
* dCMP <=> dCDP. ATP + dCMP <=> ADP + dCDP (R01665, EC 2.7.4.25). Catalysed by CMP/dCMP kinase: Rvan_0913.
* dCTP => dUTP. dCTP + H2O <=> dUTP + Ammonia (R02325, EC 3.5.4.13). Catalysed by dCTP deaminase: Rvan_3254.
* dTMP => Thymidine. dTMP + H2O <=> Thymidine + Orthophosphate (R01569, EC 3.1.3.89). Catalysed by 5'-nucleotidase: Rvan_0781.
* dTTP => dTMP. dTTP + H2O <=> dTMP + Diphosphate (R11323, EC 3.6.1.9, 3.6.1.-). Catalysed by nucleoside triphosphate diphosphatase: Rvan_0875; nucleoside triphosphate pyrophosphatase: Rvan_0279, Rvan_2690.
* Adenosine <=> Adenine. Adenosine + Orthophosphate <=> Adenine + alpha-D-Ribose 1-phosphate (R01561, EC 2.4.2.1). Catalysed by purine-nucleoside/S-methyl-5'-thioadenosine phosphorylase / adenosine deaminase: Rvan_1712.
* ATP => AMP. ATP + H2O <=> AMP + Diphosphate (R00087, EC 3.6.1.9). Catalysed by nucleoside triphosphate diphosphatase: Rvan_0875.
* ATP => dATP. ATP + Formate <=> dATP + CO2 + H2O (R11634, EC 1.1.98.6). Catalysed by ribonucleoside-triphosphate reductase (formate): Rvan_1834.
* GTP => GMP. GTP + H2O <=> GMP + Diphosphate (R00426, EC 3.6.1.9). Catalysed by nucleoside triphosphate diphosphatase: Rvan_0875.
* GTP => dGTP. GTP + Formate <=> dGTP + CO2 + H2O (R11633, EC 1.1.98.6). Catalysed by ribonucleoside-triphosphate reductase (formate): Rvan_1834.
* UTP => UMP. UTP + H2O <=> UMP + Diphosphate (R00662, EC 3.6.1.9, 3.6.1.-). Catalysed by nucleoside triphosphate diphosphatase: Rvan_0875; nucleoside triphosphate pyrophosphatase: Rvan_0279, Rvan_2690.
* UTP => dUTP. UTP + Formate <=> dUTP + CO2 + H2O (R11635, EC 1.1.98.6). Catalysed by ribonucleoside-triphosphate reductase (formate): Rvan_1834.
* CTP => CMP. CTP + H2O <=> CMP + Diphosphate (R00515, EC 3.6.1.9, 3.6.1.-). Catalysed by nucleoside triphosphate diphosphatase: Rvan_0875; nucleoside triphosphate pyrophosphatase: Rvan_0279, Rvan_2690.
* CTP => dCTP. CTP + Formate <=> dCTP + CO2 + H2O (R11636, EC 1.1.98.6). Catalysed by ribonucleoside-triphosphate reductase (formate): Rvan_1834.
* XTP => Xanthosine 5'-phosphate. XTP + H2O <=> Xanthosine 5'-phosphate + Diphosphate (R02720, EC 3.6.1.66). Catalysed by XTP/dITP diphosphohydrolase: Rvan_1629.
* dIDP <=> dITP. ATP + dIDP <=> ADP + dITP (R03530, EC 2.7.4.6). Catalysed by nucleoside-diphosphate kinase: Rvan_0853.
* dITP => 2'-Deoxyinosine 5'-phosphate. dITP + H2O <=> 2'-Deoxyinosine 5'-phosphate + Diphosphate (R03531, EC 3.6.1.66). Catalysed by XTP/dITP diphosphohydrolase: Rvan_1629.
* 2'-Deoxyinosine 5'-phosphate => Deoxyinosine. 2'-Deoxyinosine 5'-phosphate + H2O <=> Deoxyinosine + Orthophosphate (R12958, EC 3.1.3.89). Catalysed by 5'-nucleotidase: Rvan_0781.
* IDP <=> ITP. ATP + IDP <=> ADP + ITP (R00722, EC 2.7.4.6). Catalysed by nucleoside-diphosphate kinase: Rvan_0853.
* dAMP <=> dADP. ATP + dAMP <=> ADP + dADP (R01547, EC 2.7.4.3). Catalysed by adenylate kinase: Rvan_3001.
* dAMP => Deoxyadenosine. dAMP + H2O <=> Deoxyadenosine + Orthophosphate (R02088, EC 3.1.3.89). Catalysed by 5'-nucleotidase: Rvan_0781.

The pathway described above: Nucleotide metabolism - Rhodomicrobium vannielii
KEGG pathway rva01232
Class: Pathway map

[Modules complete in this genome]
* Adenine ribonucleotide biosynthesis, IMP => ADP,ATP (M00049)
* Guanine ribonucleotide biosynthesis, IMP => GDP,GTP (M00050)
* Pyrimidine ribonucleotide biosynthesis, UMP => UDP/UTP,CDP/CTP (M00052)
